One subsystem of 16bestgem Phaeodactylum tricornutum, a genome-scale metabolic model of Phaeodactylum tricornutum: 4 reactions and 15 genes.

- D-glucopyranose 6-phosphate + NADP+ → 6-phospho D-glucono-1,5-lactone + NADPH + H+ in the cytosol. glucose-6-phosphate dehydrogenase, encoded by (PHATRDRAFT_43697) or (PHATRDRAFT_12157) or (PHATRDRAFT_30040) or (PHATRDRAFT_31882).
- 6-phospho D-glucono-1,5-lactone + H2O → H+ + D-gluconate 6-phosphate in the cytosol. 6-phosphogluconolactonase, encoded by (PHATRDRAFT_31882) or (PHATRDRAFT_30040) or (PHATRDRAFT_38631) or (PHATR_44009) or (PHATRDRAFT_47001).
- D-gluconate 6-phosphate + NAD+ → D-ribulose 5-phosphate + CO2 + NADH in the cytosol. rxn11040, encoded by (PHATR_54663 and PHATRDRAFT_45333) or (PHATRDRAFT_45333).
- α-D-glucose 6-phosphate ⇌ β-D-fructofuranose 6-phosphate in the cytosol. beta-D-Glucose 6-phosphate ketol-isomerase, encoded by (PHATRDRAFT_53878 and PHATRDRAFT_5857) or (PHATRDRAFT_13779) or (PHATRDRAFT_23924 and PHATRDRAFT_56512) or (PHATRDRAFT_23924) or (PHATRDRAFT_56512) or (PHATRDRAFT_23924 and PHATRDRAFT_53878 and PHATRDRAFT_5857 and PHATRDRAFT_56512) or (PHATRDRAFT_5857) or (PHATRDRAFT_53878) or (PHATRDRAFT_50118).

Genes: PHATRDRAFT_31882, PHATRDRAFT_30040, PHATRDRAFT_38631, PHATR_44009, PHATRDRAFT_47001, PHATRDRAFT_43697, PHATRDRAFT_12157, PHATRDRAFT_53878, PHATRDRAFT_5857, PHATRDRAFT_13779, PHATRDRAFT_23924, PHATRDRAFT_56512, PHATRDRAFT_50118, PHATR_54663, PHATRDRAFT_45333

Subsystem: formaldehyde oxidation I